Organism: Saccharomyces cerevisiae
Category: Metabolic

Summary:
The biosynthesis of cardiolipin (CL) begins in the endoplasmic reticulum. Glycerone phosphate interacts with an NADPH resulting in the release of NADP and glycerol 3-phosphate. Glycerol 3-phosphate reacts with glycerol-3-phosphate O-acyltransferase resulting in the release of 1-acyl-sn-glycerol 3-phosphate (lysophosphatidic acid or LysoPA). The resulting compound reacts with an acyl-CoA via lysophosphatidate acyltransferase, resulting in the release of a phosphatidic acid (PA or 1,2-diacyl-sn-glycerol 3-phosphate). Phosphatidic acid is transported to the mitochondrial outer membrane. Once in, it gets transported into the mitochondrial inner membrane. The phosphatidic acid reacts with cytidine triphosphate through a phosphatidate cytidyltransferase resulting in the release of a CDP-diacylglycerol (CDP-DG). The resulting compound reacts with a glycerol 3-phosphate through a CDP-diacylglycerol-glycerol-3-phosphate 3-phosphatidyltransferase resulting in the release of cytidine monophosphate and phosphatidylglycerophosphate (PGP). PGP reacts with phosphatidylglycerophosphatase GEP4 resulting in the release of phosphatidylglycerol (PG). PG reacts with a CDP-DG through a cardiolipin synthase resulting in the release of CL and cytidine monophosphate. Cardiolipin remodelling begins with the removal of an acyl chain to form 1-monolysocardiolipin (1-MLCL) via the lipase Cld1p. This is followed by the enzyme Taz1p transferring an acyl chain from a phospholipid (e.g. phosphatidylcholine) to reform cardiolipin.

Steps:
1. Hydrogen Ion + Glycerone phosphate + NADPH => NADP + Glycerol 3-phosphate
2. (2E)-Hexadecenoyl-CoA + Glycerol 3-phosphate => Coenzyme A + 1-palmitoylglycerol 3-phosphate; enzyme: Glycerol-3-phosphate O-acyltransferase (GPT2, SCT1)
3. Palmityl-CoA + 1-palmitoylglycerol 3-phosphate => Coenzyme A + PA(10:0/15:0); enzyme: oleoyl-CoA: lysophosphatidate acyltransferase (LOA1, ALE1, TGL4, SLC1, TGL5)
4. Transport: PA(10:0/15:0) [Endoplasmic Reticulum] => PA(10:0/15:0) [Mitochondrial Outer Membrane]; transporter: ERMES COMPLEX (MMM1, MDM12, MDM10, MDM34)
5. Transport: PA(10:0/15:0) [Mitochondrial Outer Membrane] => PA(10:0/15:0) [Inner Membrane]; transporter: Ups1/Mdm35p heterodimer (UPS1, MDM35)
6. PA(10:0/15:0) + Cytidine triphosphate + Hydrogen Ion => CDP-DG(10:0/15:0) + Pyrophosphate; enzyme: Phosphatidate cytidylyltransferase (CDS1, TAM41); EC 2.7.7.41
7. CDP-DG(10:0/15:0) + Glycerol 3-phosphate => Cytidine monophosphate + PGP(16:0/16:0) + Hydrogen Ion; enzyme: CDP-diacylglycerol--glycerol-3-phosphate 3-phosphatidyltransferase (PGS1); EC 2.7.8.5
8. Water + PGP(16:0/16:0) => PG(16:0/16:0) + Phosphate; enzyme: Phosphatidylglycerophosphatase GEP4, mitochondrial (GEP4); EC 3.1.3.27
9. PG(16:0/16:0) + CDP-DG(16:0/23:1(11Z)) => Cytidine monophosphate + Hydrogen Ion + CL(10:0/15:0/16:0/23:1(11Z)); enzyme: Cardiolipin synthase (CMP-forming) (CRD1); EC 2.7.8.41
10. CL(10:0/15:0/16:0/23:1(11Z)) => CL(10:0/15:0/16:0/23:1(11Z)) (the change is not specified)
11. CL(10:0/15:0/16:0/23:1(11Z)) => 1-MLCL(0:0/16:0/16:0/16:0); enzyme: lipase Cldp1 (CENPK1137D_3078)
12. 1-MLCL(0:0/16:0/16:0/16:0) => 2-MLCL(16:0/16:0/16:0/0:0)
13. 2-MLCL(16:0/16:0/16:0/0:0) => 2-MLCL(16:0/16:0/16:0/0:0) (the change is not specified)
14. 2-MLCL(16:0/16:0/16:0/0:0) => CL(10:0/15:0/16:0/23:1(11Z)); enzyme: transacylase Taz1p (CENPK1137D_1833)

Proteins:
Glycerol-3-phosphate O-acyltransferase 2 (GPT2, P36148); Glycerol-3-phosphate O-acyltransferase 1 (SCT1, P32784); acyl-CoA:lyso-phospholipid acyltransferase (ALE1, Q08548); Probable 1-acyl-sn-glycerol-3-phosphate acyltransferase (SLC1, P33333); Lipase 4 (TGL4, P36165); Lysophosphatidic acid:oleoyl-CoA acyltransferase 1 (LOA1, Q06508); Lipase 5 (TGL5, Q12043); CDP-diacylglycerol--glycerol-3-phosphate 3-phosphatidyltransferase (PGS1, P25578); Phosphatidate cytidylyltransferase, mitochondrial (TAM41, P53230); Phosphatidylglycerophosphatase GEP4, mitochondrial (GEP4, P38812); Protein UPS1, mitochondrial (UPS1, Q05776); Mitochondrial distribution and morphology protein 34 (MDM34, P53083); Phosphatidate cytidylyltransferase (CDS1, P38221); Mitochondrial distribution and morphology protein 35 (MDM35, O60200); Maintenance of mitochondrial morphology protein 1 (MMM1, P41800); Mitochondrial distribution and morphology protein 10 (MDM10, P18409); Mitochondrial distribution and morphology protein 12 (MDM12, Q92328); Cardiolipin synthase (CMP-forming) (CRD1, Q07560); lipase Cldp1 (CENPK1137D_3078, N1P9W4); transacylase Taz1p (CENPK1137D_1833, N1NWI7)

Metabolites:
(2E)-Hexadecenoyl-CoA; 1-MLCL(0:0/16:0/16:0/16:0); 1-palmitoylglycerol 3-phosphate; 2-MLCL(16:0/16:0/16:0/0:0); CDP-DG(10:0/15:0); CDP-DG(16:0/23:1(11Z)); CL(10:0/15:0/16:0/23:1(11Z)); Coenzyme A; Cytidine monophosphate; Cytidine triphosphate; Glycerol 3-phosphate; Glycerone phosphate; Hydrogen Ion; NADP; NADPH; PA(10:0/15:0); PG(16:0/16:0); PGP(16:0/16:0); Palmityl-CoA; Phosphate; Pyrophosphate; Water

Pathway: Cardiolipin Biosynthesis CL(10:0/15:0/16:0/23:1(11Z)) (SMP0004004, PW004802)